AGORA2 Escherichia coli UMN026: Vitamin B6 metabolism
Organism: Escherichia coli UMN026
14 reactions and 13 genes.

1. Erythrose 4-phosphate dehydrogenase, EC 1.2.1.72
   D-Erythrose 4-phosphate + H2O + NAD+ <=> 4-Phospho-D-erythronate + 2 H+ + NADH  (cytosol)
   Genes: 585056.7.1858.peg

2. Erythronate 4-phosphate (4per) dehydrogenase, EC 1.1.1.290
   4-Phospho-D-erythronate + NAD+ <=> H+ + NADH + 2-Oxo-3-hydroxy-4-phosphobutanoate  (cytosol)
   Genes: 585056.7.2843_3.peg

3. O-Phospho-4-hydroxy-L-threonine:2-oxoglutarate aminotransferase, EC 2.6.1.52
   L-glutamate + 2-Oxo-3-hydroxy-4-phosphobutanoate <=> 2-Oxoglutarate + O-Phospho-4-hydroxy-L-threonine  (cytosol)
   Genes: 585056.7.1295.peg

4. 4-Hydroxy-L-threonine synthase, EC 4.2.3.1
   H2O + O-Phospho-4-hydroxy-L-threonine => 4-Hydroxy-L-threonine + phosphate  (cytosol)
   Genes: ECUMN_0004

5. NAD-dependent threonine 4-phosphate dehydrogenase, EC 1.1.1.262
   NAD+ + O-Phospho-4-hydroxy-L-threonine <=> 2-Amino-3-oxo-4-phosphonooxybutyrate + H+ + NADH  (cytosol)
   Genes: 585056.7.241_6.peg

6. 4-hydroxythreonine-4-phosphate dehydrogenase, EC 1.1.1.262
   2-Amino-3-oxo-4-phosphonooxybutyrate + H+ => 3-Amino-2-oxopropyl phosphate + CO2  (cytosol)

7. pyridoxine 5-phosphate synthase, EC 2.6.99.2
   3-Amino-2-oxopropyl phosphate + 1-deoxy-D-xylulose 5-phosphate => 2 H2O + H+ + Pyridoxine 5-phosphate + phosphate  (cytosol)
   Genes: 585056.7.3071.peg

8. Pyridoxine 5-Phosphate Oxidase, EC 1.4.3.5
   O2 + Pyridoxine 5-phosphate => Hydrogen peroxide + Pyridoxal 5-phosphate  (cytosol)
   Genes: 585056.7.2112.peg

9. Pyridoxal 5-Phosphate Phosphatase, EC 3.1.3.74
   H2O + Pyridoxal 5-phosphate => phosphate + Pyridoxal  (cytosol)
   Genes: 585056.7.1051_16.peg

10. Pyridoxal Kinase, EC 2.7.1.35
   ATP + Pyridoxal => ADP + H+ + Pyridoxal 5-phosphate  (cytosol)
   Genes: 585056.7.2110_11.peg or 585056.7.2921_11.peg

11. pyridoxine 5-phosphate oxidase (anaerboic, EC 1.4.3.5
   NAD+ + Pyridoxine 5-phosphate => H+ + NADH + Pyridoxal 5-phosphate  (cytosol)

12. Pyridoxamine Kinase, EC 2.7.1.35
   ATP + Pyridoxamine => ADP + H+ + Pyridoxamine 5-phosphate  (cytosol)
   Genes: ECUMN_1927 or ECUMN_2740

13. Pyridoxamine 5-Phosphate Oxidase, EC 1.4.3.5
   H2O + O2 + Pyridoxamine 5-phosphate => Hydrogen peroxide + Ammonium + Pyridoxal 5-phosphate  (cytosol)
   Genes: ECUMN_1929

14. Pyridoxine Kinase, EC 2.7.1.35
   ATP + Pyridoxine => ADP + H+ + Pyridoxine 5-phosphate  (cytosol)
   Genes: ECUMN_2740 or ECUMN_1927

Genes: ECUMN_0004, 585056.7.1858.peg, 585056.7.1295.peg, 585056.7.2112.peg, 585056.7.3071.peg, 585056.7.2843_3.peg, 585056.7.241_6.peg, ECUMN_1929, ECUMN_1927, ECUMN_2740, 585056.7.2110_11.peg, 585056.7.2921_11.peg, 585056.7.1051_16.peg